One subsystem of filtered-Reactions.tbl (DriesClose/Validation-PaRMMoSaHN), a genome-scale metabolic model of an organism or community that the file does not name: 4 reactions and 15 genes.

1. Lactose 6-phosphate 6-phosphogalactohydrolase, EC 3.2.1.85
   H2O + Lactose-6-phosphate -> beta-D-Glucose + 6-Phospho-D-galactose  (cytosol)
   Genes: EABAIN_01065 or EABAIN_02290 or EABAIN_02920 or EABAIN_04415 or EABAIN_07255 or EABAIN_07515 or EABAIN_07675 or EABAIN_09015 or EABAIN_12540

2. D-Galactose 6-phosphate ketol-isomerase, EC 5.3.1.26
   6-Phospho-D-galactose <-> D-Tagatose 6-phosphate  (cytosol)
   Genes: EABAIN_12510 and EABAIN_12515

3. ATP:D-tagatose-6-phosphate 1-phosphotransferase, EC 2.7.1.11
   ATP + D-Tagatose 6-phosphate -> H+ + ADP + D-Tagatose 1,6-biphosphate  (cytosol)
   Genes: EABAIN_05465 or EABAIN_07175 or EABAIN_12520

4. D-tagatose 1,6-bisphosphate D-glyceraldehyde-3-phosphate-lyase (glycerone-phosphate-forming), EC 4.1.2.40
   D-Tagatose 1,6-biphosphate <-> Glycerone-phosphate + Glyceraldehyde3-phosphate  (cytosol)
   Genes: EABAIN_10665

Genes: EABAIN_10665, EABAIN_05465, EABAIN_07175, EABAIN_12520, EABAIN_12510, EABAIN_12515, EABAIN_01065, EABAIN_02290, EABAIN_02920, EABAIN_04415, EABAIN_07255, EABAIN_07515, EABAIN_07675, EABAIN_09015, EABAIN_12540

Subsystem: lactose and galactose degradation I